Arnold2014_WT_cold_Loopless_Cyclic (HAHerrmann/FluxSamplingCol0Fum2): isoleucine synthesis
Organism: Arabidopsis thaliana
6 reactions and 9 genes.

1. Thr dehydratase (ThrDA_h), EC 4.3.1.19
   Threonine => Ammonia + 2-Oxobutanoate  (chloroplast)
   Genes: 4*(OMR1) Closed in the default model.

2. AL synthase (ALS2_h), EC 2.2.1.6
   2-Oxobutanoate + 2-(alpha-Hydroxyethyl)thiamine diphosphate => ThPP, Thiamine pyrophosphate + 2-Aceto-2-hydroxybutanoate  (chloroplast)
   Genes: 2*(CSR1) Closed in the default model.

3. Ketol-acid reductoisomerase (KARI1_h), EC 1.1.1.86
   2-Aceto-2-hydroxybutanoate => (R)-3-Hydroxy-3-methyl-2-oxopentanoate  (chloroplast)
   Genes: AT3G58610 Closed in the default model.

4. Ketol-acid reductoisomerase (KARI2_h), EC 1.1.1.86
   H+, proton + NADPH + (R)-3-Hydroxy-3-methyl-2-oxopentanoate => NADP+ + 2,3-Dihydroxy-3-methylpentanoate  (chloroplast)
   Genes: AT3G58610 Closed in the default model.

5. DH-acid dehydratase (DHADA1_h), EC 4.2.1.9
   2,3-Dihydroxy-3-methylpentanoate => H2O, water + 3-Methyl-2-oxopentanoate  (chloroplast)
   Genes: AT3G23940 Closed in the default model.

6. B.-chain-aa transaminase (BAATA1_h), EC 2.6.1.42
   3-Methyl-2-oxopentanoate + Glutamate => alpha-Ketoglutarate, 2-Oxoglutarate + Isoleucine  (chloroplast)
   Genes: BCAT3 or BCAT-2 or ATBCAT-5 Closed in the default model.

Genes: 4*, OMR1, 2*, CSR1, AT3G58610, AT3G23940, BCAT3, BCAT-2, ATBCAT-5